EMBL GEMs Enterococcus dispar ATCC 51266: Transport, extracellular
Organism: Enterococcus dispar ATCC 51266
33 reactions and 20 genes.
The model file names no subsystems; reactions are grouped by the subsystem or pathway that their identifiers have in BiGG, VMH, KEGG or MetaCyc, so a group may be only a fragment of its pathway.

1. 4 aminobutyrate reversible transport in via proton symport (ABUTt2r)
   4-Aminobutanoate [extracellular space] + H+ [extracellular space] ⇌ 4-Aminobutanoate [cytosol] + H+ [cytosol]
   Genes: RK01_RS04275

2. Acetaldehyde reversible transport (ACALDt)
   Acetaldehyde [extracellular space] ⇌ Acetaldehyde [cytosol]
   Genes: none (spontaneous)

3. N-acetylneuraminate proton symport (ACNAMt2)
   N-Acetylneuraminate [extracellular space] + H+ [extracellular space] → N-Acetylneuraminate [cytosol] + H+ [cytosol]
   Genes: RK01_RS10010

4. Alanine-Sodium symporter (ALAt4)
   L-Alanine [extracellular space] + Sodium [extracellular space] → L-Alanine [cytosol] + Sodium [cytosol]
   Genes: RK01_RS10635

5. D arabinose reversible transport (ARAB_Dt)
   D Arabinose [extracellular space] ⇌ D Arabinose [cytosol]

6. L arganine reversible transport via proton symport (ARGt2r)
   L-Arginine [extracellular space] + H+ [extracellular space] → L-Arginine [cytosol] + H+ [cytosol]
   Genes: RK01_RS08830

7. Butyrate transport via proton symport, reversible (BUTt2r)
   Butyrate (n-C4:0) [extracellular space] + H+ [extracellular space] ⇌ Butyrate (n-C4:0) [cytosol] + H+ [cytosol]

8. Benzoate transport (diffusion) (BZt)
   Benzoate [extracellular space] ⇌ Benzoate [cytosol]
   Genes: none (spontaneous)

9. Choline transport via proton symport (CHLt2)
   Choline [extracellular space] + H+ [extracellular space] ⇌ Choline [cytosol] + H+ [cytosol]

10. Citrate reversible transport via symport (CITt2r)
   Citrate [extracellular space] + H+ [extracellular space] → Citrate [cytosol] + H+ [cytosol]
   Genes: RK01_RS12130

11. CO2 transporter via diffusion (CO2t)
   CO2 [extracellular space] ⇌ CO2 [cytosol]
   Genes: none (spontaneous)

12. Carnitine/butyrobetaine antiporter (CRNt7)
   Gamma-butyrobetaine [cytosol] + L-Carnitine [extracellular space] → L-Carnitine [cytosol] + Gamma-butyrobetaine [extracellular space]

13. Deoxyribose transport via ABC system (DRIBabc)
   ATP [cytosol] + H2O [cytosol] + Deoxyribose [extracellular space] → ADP [cytosol] + H+ [cytosol] + Phosphate [cytosol] + Deoxyribose [cytosol]
   Genes: rbsD and RK01_RS00965 and RK01_RS00970 and RK01_RS00975

14. Ethanolamine transport via diffusion  extracellular (ETHAt)
   Ethanolamine [extracellular space] ⇌ Ethanolamine [cytosol]

15. Glycerol transport via channel (GLYCt)
   Glycerol [cytosol] ⇌ Glycerol [extracellular space]
   Genes: WP_016173604.1

16. Glycine reversible transport via proton symport (GLYt2r)
   Glycine [extracellular space] + H+ [extracellular space] ⇌ Glycine [cytosol] + H+ [cytosol]
   Genes: WP_016173676.1

17. Guanine reversible transport via proton symport (GUAt2r)
   Guanine [extracellular space] + H+ [extracellular space] → Guanine [cytosol] + H+ [cytosol]
   Genes: RK01_RS02160

18. H2O transport via diffusion (H2Ot)
   H2O [extracellular space] ⇌ H2O [cytosol]
   Genes: RK01_RS02075 (can also be spontaneous)

19. H2St
   Hydrogen sulfide [extracellular space] ⇌ Hydrogen sulfide [cytosol]
   Genes: none (spontaneous)

20. Hypoxanthine reversible transport via proton symport (HXANt2r)
   H+ [extracellular space] + Hypoxanthine [extracellular space] → H+ [cytosol] + Hypoxanthine [cytosol]
   Genes: RK01_RS02160

21. Potassium reversible transport  via proton symport (Kt2r)
   H+ [extracellular space] + Potassium [extracellular space] → H+ [cytosol] + Potassium [cytosol]
   Genes: RK01_RS05955 and RK01_RS08420

22. Lactose transport via proton symport (LCTSt)
   H+ [extracellular space] + Lactose [extracellular space] ⇌ H+ [cytosol] + Lactose [cytosol]

23. Melibiose transport in via symport (MELIBt2)
   H+ [extracellular space] + Melibiose [extracellular space] → H+ [cytosol] + Melibiose [cytosol]

24. Sodium proton antiporter  HNA is 11 (NAt3_1)
   Sodium [cytosol] + H+ [extracellular space] → H+ [cytosol] + Sodium [extracellular space]
   Genes: RK01_RS05850 or WP_016172909.1

25. Nicotinamide acid uptake (NCAMUP)
   Nicotinamide [extracellular space] → Nicotinamide [cytosol]

26. Ammonia reversible transport (NH4t)
   Ammonium [extracellular space] ⇌ Ammonium [cytosol]
   Genes: RK01_RS07865 (can also be spontaneous)

27. NMN permease (NMNP)
   NMN [extracellular space] → NMN [cytosol]

28. O2 transport  diffusion (O2t)
   O2 [extracellular space] ⇌ O2 [cytosol]
   Genes: none (spontaneous)

29. Phosphate reversible transport via symport (PIt2r)
   H+ [extracellular space] + Phosphate [extracellular space] ⇌ H+ [cytosol] + Phosphate [cytosol]
   Genes: RK01_RS04420

30. Pantothenate reversible transport via proton symport (PNTOt2)
   H+ [extracellular space] + (R)-Pantothenate [extracellular space] ⇌ H+ [cytosol] + (R)-Pantothenate [cytosol]

31. L proline reversible transport via proton symport (PROt2r)
   H+ [extracellular space] + L-Proline [extracellular space] ⇌ H+ [cytosol] + L-Proline [cytosol]
   Genes: RK01_RS04275

32. Spermidine transport out via proton antiport (SPMDt3)
   Spermidine [cytosol] + H+ [extracellular space] → H+ [cytosol] + Spermidine [extracellular space]
   Genes: RK01_RS01185

33. Thiamine transport in via proton symport (THMt2)
   H+ [extracellular space] + Thiamin [extracellular space] → H+ [cytosol] + Thiamin [cytosol]